Pathway: Tyrosine metabolism - Blattabacterium sp. (Mastotermes darwiniensis)
KEGG pathway bmm00350
Organism: Blattabacterium sp. (Mastotermes darwiniensis) (Prokaryotes > Bacteria > Bacteroidota > Blattabacterium)
Genes are placed on KEGG's reference pathway by orthology. The organism may not use every step.
Class: Metabolism > Amino acid metabolism

Reactions:
L-Tyrosine <=> 3-(4-Hydroxyphenyl)pyruvate. L-Tyrosine + 2-Oxoglutarate <=> 3-(4-Hydroxyphenyl)pyruvate + L-Glutamate (R00734, EC 2.6.1.1, 2.6.1.9). Catalysed by aspartate aminotransferase: aspC (MADAR_088); histidinol-phosphate aminotransferase: hisC (MADAR_159).
Succinate semialdehyde => Succinate. Succinate semialdehyde + NAD+ + H2O <=> Succinate + NADH + H+ (R00713, EC 1.2.1.16). Catalysed by succinate-semialdehyde dehydrogenase / glutarate-semialdehyde dehydrogenase: sad (MADAR_496).
Succinate semialdehyde => Succinate. Succinate semialdehyde + NADP+ + H2O <=> Succinate + NADPH + H+ (R00714, EC 1.2.1.16, 1.2.1.79). Catalysed by succinate-semialdehyde dehydrogenase / glutarate-semialdehyde dehydrogenase: sad.
